1840518.6 (emmamglass/bacterialvaginosis_interactions): Porphyrin and chlorophyll metabolism
Organism: Gardnerella sp. 30-4
7 reactions and 9 genes.
The model file names no subsystems; reactions are grouped by the subsystem or pathway that their identifiers have in BiGG, VMH, KEGG or MetaCyc, so a group may be only a fragment of its pathway.
The model names genes by KEGG entries, such as kal:KALB_1452. These are probably homologs, not this organism's own genes.

- Co2+ + Sirohydrochlorin ⇌ Cobalt-precorrin 2 + 2 H+ in the cytosol. Anaerobic Cobalt Chelatase (EC 4.99.1.3), encoded by kal:KALB_1452.
- L-Glutamate1-semialdehyde ⇌ 5-Aminolevulinate in the cytosol. (S)-4-Amino-5-oxopentanoate 4,5-aminomutase (EC 5.4.3.8), encoded by ckp:ckrop_1905.
- Adenosyl cobyrinate diamide + 4 H2O + 4 ATP + 4 L-Glutamine ⇌ Adenosylcobyric acid + 4 ADP + 4 Phosphate + 4 L-Glutamate + 4 H+ in the cytosol. adenosylcobyric acid synthase (glutamine-hydrolysing) (EC 6.3.5.10), encoded by dho:Dia5BBH33_09520.
- Cobalt-precorrin 5B + S-Adenosyl-L-methionine ⇌ Cobalt-precorrin 6 + S-Adenosyl-homocysteine + H+ in the cytosol. S-Adenosyl-L-Methionine:Cobalt-Precorrin-5B (C1)-Methyltransferase (EC 2.1.1.195), encoded by fpr:FP2_02770 or pth:PTH_0951 or fpra:CG447_11805.
- CoproporphyrinogenIII + 2 S-Adenosyl-L-methionine ⇌ ProtoporphyrinogenIX + 2 5'-Deoxyadenosine + 2 CO2 + 2 L-Methionine in the cytosol. Coproporphyrinogen-Iii:S-Adenosyl-L-Methionine Oxidoreductase(Decarboxylating) (EC 1.3.98.3, 1.3.99.22), encoded by dfo:Dform_00671.
- 3 O2 + ProtoporphyrinogenIX ⇌ 3 H2O2 + Protoporphyrin in the cytosol. Protoporphyrinogen Oxidase (EC 1.3.3.4), no gene assigned.
- Mg + Protoporphyrin + H2O + ATP ⇌ Mg-protoporphyrin IX + ADP + Phosphate + 3 H+ in the cytosol. Magnesium-protoporphyrin IX chelatase (EC 6.6.1.1), encoded by mka:MK0192 or ssan:NX02_18490.

Genes: kal:KALB_1452, ckp:ckrop_1905, dho:Dia5BBH33_09520, mka:MK0192, ssan:NX02_18490, fpr:FP2_02770, pth:PTH_0951, fpra:CG447_11805, dfo:Dform_00671